Vitamin B6 metabolism - Corynebacterium glutamicum AR1
KEGG pathway cgq00750
Organism: Corynebacterium glutamicum AR1 (Prokaryotes > Bacteria > Actinomycetota > Corynebacterium)
Genes are placed on KEGG's reference pathway by orthology. The organism may not use every step.
Only part of this genome's gene assignments is listed here.
Class: Metabolism > Metabolism of cofactors and vitamins

Reactions
* 2-Oxo-3-hydroxy-4-phosphobutanoate <=> O-Phospho-4-hydroxy-L-threonine. O-Phospho-4-hydroxy-L-threonine + 2-Oxoglutarate <=> 2-Oxo-3-hydroxy-4-phosphobutanoate + L-Glutamate (R05085, EC 2.6.1.52). Catalysed by phosphoserine aminotransferase: CGLAR1_04555.
* D-Ribose 5-phosphate + D-Glyceraldehyde 3-phosphate + L-Glutamine => Pyridoxal phosphate. D-Ribose 5-phosphate + D-Glyceraldehyde 3-phosphate + L-Glutamine <=> Pyridoxal phosphate + L-Glutamate + 3 H2O + Orthophosphate (R10089, EC 4.3.3.6). Catalysed by pyridoxal 5'-phosphate synthase pdxS subunit: CGLAR1_04370; pyridoxal 5'-phosphate synthase pdxT subunit: CGLAR1_04375.
* O-Phospho-4-hydroxy-L-threonine => 4-Hydroxy-L-threonine. O-Phospho-4-hydroxy-L-threonine + H2O <=> 4-Hydroxy-L-threonine + Orthophosphate (R05086, EC 4.2.3.1). Catalysed by threonine synthase: CGLAR1_10445.
* Pyridoxal => Pyridoxal phosphate. ATP + Pyridoxal <=> ADP + Pyridoxal phosphate (R00174, EC 2.7.1.35). Catalysed by pyridoxine kinase: CGLAR1_04980, CGLAR1_14750.
* Pyridoxine => Pyridoxine phosphate. ATP + Pyridoxine <=> ADP + Pyridoxine phosphate (R01909, EC 2.7.1.35). Catalysed by pyridoxine kinase: CGLAR1_04980, CGLAR1_14750.
* Pyridoxamine => Pyridoxamine phosphate. ATP + Pyridoxamine <=> ADP + Pyridoxamine phosphate (R02493, EC 2.7.1.35). Catalysed by pyridoxine kinase: CGLAR1_04980, CGLAR1_14750.

Modules complete in this genome
* Pyridoxal phosphate biosynthesis, R5P + glyceraldehyde-3P + glutamine => pyridoxal-P (M00916)
